AGORA2 Staphylococcus aureus M1062: Galactose metabolism
Organism: Staphylococcus aureus M1062
9 reactions and 6 genes.

reaction | equation | compartment | EC | gene rule | PMID
6PGALSZ: 6-phospho-beta-galactosidase | H2O + Lactose 6-phosphate <-> 6-Phospho-D-galactose + D-glucose | cytosol | 3.2.1.85 | - | -
6PGALSZ2i: 6-phospho-beta-galactosidase | H2O + Lactose 6-phosphate <-> 6-Phospho-D-galactose + beta D-glucose | cytosol | 3.2.1.85 | WUY_RS14690 | -
GAL6PI: galactose-6-phosphate isomerase | 6-Phospho-D-galactose <-> D-Tagatose 6-phosphate | cytosol | 5.3.1.26 | - | -
GLTPD: Galactitol-1-phosphate dehydrogenase | Galactitol 1-phosphate + NAD+ <-> H+ + NADH + D-Tagatose 6-phosphate | cytosol | 1.1.1.251 | WUY_RS05000 | -
GALK: Galactokinase | ATP + D-Galactose -> ADP + D-galactopyranose 1-phosphate + H+ | cytosol | 2.7.1.6 | - | -
UGLT: UDPglucose-Hexose-1-Phosphate Uridylyltransferase | D-galactopyranose 1-phosphate + UDPglucose <-> D-Glucose 1-phosphate + UDP-D-galactose(2-) | cytosol | 2.7.7.12 | - | -
GALU: UTP-Glucose-1-Phosphate Uridylyltransferase | D-Glucose 1-phosphate + H+ + UTP <-> Diphosphate + UDPglucose | cytosol | 2.7.7.9 | WUY_RS16180 | -
UDPG4E: UDPglucose 4-Epimerase | UDPglucose <-> UDP-D-galactose(2-) | cytosol | 5.1.3.2 | WUY_RS04580 or WUY_RS04405 | -
TGBPA: Tagatose-bisphosphate aldolase | D-Tagatose 1,6-biphosphate <-> Dihydroxyacetone phosphate + Glyceraldehyde 3-phosphate | cytosol | 4.1.2.40 | WUY_RS14705 | -